Prochlorococcus_marinus_subsp._pastoris_str._CCMP1986_SEED_model (yw595/SEED): Reactions with no subsystem (part 1 of 2)
Organism: Prochlorococcus marinus subsp. pastoris str. CCMP1986
241 reactions and 77 genes.

1. NADPH Quinone Reductase (Ubiquinone-8) (rxn08977), EC 1.6.99.6
   NADPH + H+ + Ubiquinone-8 -> NADP + Ubiquinol-8  (cytosol)
   Genes: (peg.158 and peg.159 and peg.172) or (peg.290 and peg.291 and peg.292 and peg.172)

2. glycerol-3-phosphate acyltransferase (C14:1) (rxn08548), EC 2.3.1.15
   Glycerol-3-phosphate + Tetradecenoyl-ACP -> ACP + 1-tetradec-7-enoyl-sn-glycerol 3-phosphate  (cytosol)
   Genes: peg.1323 and peg.135

3. 2-methylpropionyl-CoA:[acyl-carrier-protein] transferase (rxn05408), EC 2.3.1.0
   Isobutyryl-CoA + ACP <-> CoA + isobutyryl-ACP  (cytosol)
   Genes: peg.137

4. 2-methylpropionyl-ACP:malonyl-[acyl-carrier-protein] C-acyltransferase (decarboxylating) (rxn05409), EC 2.3.1.0
   H+ + Malonyl-acyl-carrierprotein- + isobutyryl-ACP -> CO2 + ACP + 4-methyl-3-oxo-pentanoyl-ACP  (cytosol)
   Genes: peg.136 and peg.1605

5. 2-methylbutanoyl-CoA:[acyl-carrier-protein] transferase (rxn05358), EC 2.3.1.0
   2-Methylbutyryl-CoA + ACP <-> CoA + 2-methylbutyryl-ACP  (cytosol)
   Genes: peg.137

6. 4-methyl-3-oxo-hexanoyl-ACP:malonyl-[acyl-carrier-protein] C-acyltransferase (decarboxylating) (rxn05359), EC 2.3.1.0
   H+ + Malonyl-acyl-carrierprotein- + 2-methylbutyryl-ACP -> CO2 + ACP + 4-methyl-3-oxo-hexanoyl-ACP  (cytosol)
   Genes: peg.136 and peg.1605

7. 3-methylbutanoyl-CoA:[acyl-carrier-protein] transferase (rxn05383), EC 2.3.1.0
   Isovaleryl-CoA + ACP <-> CoA + isovaleryl-ACP  (cytosol)
   Genes: peg.137

8. 3-methylbutanoyl-ACP:malonyl-[acyl-carrier-protein] C-acyltransferase (decarboxylating) (rxn05384), EC 2.3.1.0
   H+ + Malonyl-acyl-carrierprotein- + isovaleryl-ACP -> CO2 + ACP + 5-methyl-3-oxo-hexanoyl-ACP  (cytosol)
   Genes: peg.136 and peg.1605

9. 14-methyl-pentadecanoyl-ACP:[acyl-carrier-protein] transferase (rxn05456), EC 2.3.1.0
   CoA + 14-methyl-pentadecanoyl-ACP <-> fa6coa + ACP  (cytosol)
   Genes: peg.137

10. isohexadecanoyl-1-acylglycerol-3-phosphate O-acyltransferase (rxn10219), EC 2.3.1.51
   fa6coa + 1-isohexadecanoyl-sn-glycerol 3-phosphate -> CoA + 1,2-diisohexadecanoyl-sn-glycerol 3-phosphate  (cytosol)
   Genes: peg.138

11. isohexadecanoyl-phosphatidate cytidylyltransferase (rxn10225), EC 2.7.7.41
   CTP + 1,2-diisohexadecanoyl-sn-glycerol 3-phosphate <-> PPi + CDP-1,2-diisohexadecanoylglycerol  (cytosol)
   Genes: peg.1081

12. isohexadecanoyl-CDPdiacylglycerol:sn-glycerol-3-phosphate 3-phosphatidyltransferase (rxn10264), EC 2.7.8.5
   Glycerol-3-phosphate + CDP-1,2-diisohexadecanoylglycerol <-> CMP + Diisohexadecanoylphosphatidylglycerophosphate  (cytosol)
   Genes: peg.795

13. isohexadecanoyl-Diacylglycerol kinase (rxn10258), EC 2.7.1.107
   ATP + 1,2-Diisohexadecanoyl-sn-glycerol <-> ADP + 1,2-diisohexadecanoyl-sn-glycerol 3-phosphate  (cytosol)
   Genes: peg.183

14. isohexadecanoyl-glycerol-3-phosphate O-acyltransferase (rxn10210), EC 2.3.1.15
   Glycerol-3-phosphate + fa6coa -> CoA + 1-isohexadecanoyl-sn-glycerol 3-phosphate  (cytosol)
   Genes: peg.1323 and peg.135

15. 12-methyl-tridecanoyl-ACP:[acyl-carrier-protein] transferase (rxn05455), EC 2.3.1.0
   CoA + 12-methyl-tridecanoyl-ACP <-> fa1coa + ACP  (cytosol)
   Genes: peg.137

16. isotetradecanoyl-glycerol-3-phosphate O-acyltransferase (rxn10207), EC 2.3.1.15
   Glycerol-3-phosphate + fa1coa -> CoA + 1-isotetradecanoyl-sn-glycerol 3-phosphate  (cytosol)
   Genes: peg.1323 and peg.135

17. isotetradecanoyl-1-acylglycerol-3-phosphate O-acyltransferase (rxn10216), EC 2.3.1.51
   fa1coa + 1-isotetradecanoyl-sn-glycerol 3-phosphate -> CoA + 1,2-diisotetradecanoyl-sn-glycerol 3-phosphate  (cytosol)
   Genes: peg.138

18. isotetradecanoyl-Diacylglycerol kinase (rxn10255), EC 2.7.1.107
   ATP + 1,2-Diisotetradecanoyl-sn-glycerol <-> ADP + 1,2-diisotetradecanoyl-sn-glycerol 3-phosphate  (cytosol)
   Genes: peg.183

19. isotetradecanoyl-phosphatidate cytidylyltransferase (rxn10222), EC 2.7.7.41
   CTP + 1,2-diisotetradecanoyl-sn-glycerol 3-phosphate <-> PPi + CDP-1,2-diisotetradecanoylglycerol  (cytosol)
   Genes: peg.1081

20. isotetradecanoyl-CDPdiacylglycerol:sn-glycerol-3-phosphate 3-phosphatidyltransferase (rxn10261), EC 2.7.8.5
   Glycerol-3-phosphate + CDP-1,2-diisotetradecanoylglycerol <-> CMP + Diisotetradecanoylphosphatidylglycerophosphate  (cytosol)
   Genes: peg.795

21. tetradecanoyl-ACP:[acyl-carrier-protein] transferase (rxn05457), EC 2.3.1.1
   CoA + Myristoyl-ACP <-> Myristoyl-CoA + ACP  (cytosol)
   Genes: peg.137

22. myristoyl-glycerol-3-phosphate O-acyltransferase (rxn10203), EC 2.3.1.15
   Glycerol-3-phosphate + Myristoyl-CoA -> CoA + 1-tetradecanoyl-sn-glycerol 3-phosphate  (cytosol)
   Genes: peg.1323 and peg.135

23. 1-tetradecanoyl-sn-glycerol 3-phosphate O-acyltransferase (n-C14:0) (rxn08084), EC 2.3.1.51
   Myristoyl-ACP + 1-tetradecanoyl-sn-glycerol 3-phosphate -> ACP + 1,2-ditetradecanoyl-sn-glycerol 3-phosphate  (cytosol)
   Genes: peg.138

24. 13-methyl-tetra-decanoyl-ACP:[acyl-carrier-protein] transferase (rxn05453), EC 2.3.1.0
   CoA + 13-methyl-tetra-decanoyl-ACP <-> fa3coa + ACP  (cytosol)
   Genes: peg.137

25. isopentadecanoyl-1-acylglycerol-3-phosphate O-acyltransferase (rxn10217), EC 2.3.1.51
   fa3coa + 1-isopentadecanoyl-sn-glycerol 3-phosphate -> CoA + 1,2-diisopentadecanoyl-sn-glycerol 3-phosphate  (cytosol)
   Genes: peg.138

26. isopentadecanoyl-Diacylglycerol kinase (rxn10256), EC 2.7.1.107
   ATP + 1,2-Diisopentadecanoyl-sn-glycerol <-> ADP + 1,2-diisopentadecanoyl-sn-glycerol 3-phosphate  (cytosol)
   Genes: peg.183

27. isopentadecanoyl-phosphatidate cytidylyltransferase (rxn10223), EC 2.7.7.41
   CTP + 1,2-diisopentadecanoyl-sn-glycerol 3-phosphate <-> PPi + CDP-1,2-diisopentadecanoylglycerol  (cytosol)
   Genes: peg.1081

28. isopentadecanoyl-CDPdiacylglycerol:sn-glycerol-3-phosphate 3-phosphatidyltransferase (rxn10262), EC 2.7.8.5
   Glycerol-3-phosphate + CDP-1,2-diisopentadecanoylglycerol <-> CMP + Diisopentadecanoylphosphatidylglycerophosphate  (cytosol)
   Genes: peg.795

29. isopentadecanoyl-glycerol-3-phosphate O-acyltransferase (rxn10208), EC 2.3.1.15
   Glycerol-3-phosphate + fa3coa -> CoA + 1-isopentadecanoyl-sn-glycerol 3-phosphate  (cytosol)
   Genes: peg.1323 and peg.135

30. 14-methyl-hexa-decanoyl-ACP:[acyl-carrier-protein] transferase (rxn05452), EC 2.3.1.0
   CoA + 14-methyl-hexa-decanoyl-ACP <-> fa12coa + ACP  (cytosol)
   Genes: peg.137

31. anteisoheptadecanoyl-1-acylglycerol-3-phosphate O-acyltransferase (rxn10215), EC 2.3.1.51
   fa12coa + 1-anteisoheptadecanoyl-sn-glycerol 3-phosphate -> CoA + 1,2-dianteisoheptadecanoyl-sn-glycerol 3-phosphate  (cytosol)
   Genes: peg.138

32. anteisoheptadecanoyl-Diacylglycerol kinase (rxn10254), EC 2.7.1.107
   ATP + 1,2-Dianteisoheptadecanoyl-sn-glycerol <-> ADP + 1,2-dianteisoheptadecanoyl-sn-glycerol 3-phosphate  (cytosol)
   Genes: peg.183

33. anteisoheptadecanoyl-phosphatidate cytidylyltransferase (rxn10221), EC 2.7.7.41
   CTP + 1,2-dianteisoheptadecanoyl-sn-glycerol 3-phosphate <-> PPi + CDP-1,2-dianteisoheptadecanoylglycerol  (cytosol)
   Genes: peg.1081

34. anteisoheptadecanoyl-CDPdiacylglycerol:sn-glycerol-3-phosphate 3-phosphatidyltransferase (rxn10260), EC 2.7.8.5
   Glycerol-3-phosphate + CDP-1,2-dianteisoheptadecanoylglycerol <-> CMP + Dianteisoheptadecanoylphosphatidylglycerophosphate  (cytosol)
   Genes: peg.795

35. anteisoheptadecanoyl-glycerol-3-phosphate O-acyltransferase (rxn10206), EC 2.3.1.15
   Glycerol-3-phosphate + fa12coa -> CoA + 1-anteisoheptadecanoyl-sn-glycerol 3-phosphate  (cytosol)
   Genes: peg.1323 and peg.135

36. 12-methyl-tetra-decanoyl-ACP:[acyl-carrier-protein] transferase (rxn05451), EC 2.3.1.0
   CoA + 12-methyl-tetra-decanoyl-ACP <-> fa4coa + ACP  (cytosol)
   Genes: peg.137

37. anteisopentadecanoyl-glycerol-3-phosphate O-acyltransferase (rxn10209), EC 2.3.1.15
   Glycerol-3-phosphate + fa4coa -> CoA + 1-anteisopentadecanoyl-sn-glycerol 3-phosphate  (cytosol)
   Genes: peg.1323 and peg.135

38. anteisopentadecanoyl-1-acylglycerol-3-phosphate O-acyltransferase (rxn10218), EC 2.3.1.51
   fa4coa + 1-anteisopentadecanoyl-sn-glycerol 3-phosphate -> CoA + 1,2-dianteisopentadecanoyl-sn-glycerol 3-phosphate  (cytosol)
   Genes: peg.138

39. anteisopentadecanoyl-Diacylglycerol kinase (rxn10257), EC 2.7.1.107
   ATP + 1,2-Dianteisopentadecanoyl-sn-glycerol <-> ADP + 1,2-dianteisopentadecanoyl-sn-glycerol 3-phosphate  (cytosol)
   Genes: peg.183

40. anteisopentadecanoyl-phosphatidate cytidylyltransferase (rxn10224), EC 2.7.7.41
   CTP + 1,2-dianteisopentadecanoyl-sn-glycerol 3-phosphate <-> PPi + CDP-1,2-dianteisopentadecanoylglycerol  (cytosol)
   Genes: peg.1081

41. anteisopentadecanoyl-CDPdiacylglycerol:sn-glycerol-3-phosphate 3-phosphatidyltransferase (rxn10263), EC 2.7.8.5
   Glycerol-3-phosphate + CDP-1,2-dianteisopentadecanoylglycerol <-> CMP + Dianteisopentadecanoylphosphatidylglycerophosphate  (cytosol)
   Genes: peg.795

42. 15-methyl-hexa-decanoyl-ACP:[acyl-carrier-protein] transferase (rxn05454), EC 2.3.1.0
   CoA + 15-methyl-hexa-decanoyl-ACP <-> fa11coa + ACP  (cytosol)
   Genes: peg.137

43. isoheptadecanoyl-1-acylglycerol-3-phosphate O-acyltransferase (rxn10214), EC 2.3.1.51
   fa11coa + 1-isoheptadecanoyl-sn-glycerol 3-phosphate -> CoA + 1,2-diisoheptadecanoyl-sn-glycerol 3-phosphate  (cytosol)
   Genes: peg.138

44. isoheptadecanoyl-phosphatidate cytidylyltransferase (rxn10220), EC 2.7.7.41
   CTP + 1,2-diisoheptadecanoyl-sn-glycerol 3-phosphate <-> PPi + CDP-1,2-diisoheptadecanoylglycerol  (cytosol)
   Genes: peg.1081

45. isoheptadecanoyl-CDPdiacylglycerol:sn-glycerol-3-phosphate 3-phosphatidyltransferase (rxn10259), EC 2.7.8.5
   Glycerol-3-phosphate + CDP-1,2-diisoheptadecanoylglycerol <-> CMP + Diisoheptadecanoylphosphatidylglycerophosphate  (cytosol)
   Genes: peg.795

46. isoheptadecanoyl-Diacylglycerol kinase (rxn10253), EC 2.7.1.107
   ATP + 1,2-Diisoheptadecanoyl-sn-glycerol <-> ADP + 1,2-diisoheptadecanoyl-sn-glycerol 3-phosphate  (cytosol)
   Genes: peg.183

47. isoheptadecanoyl-glycerol-3-phosphate O-acyltransferase (rxn10205), EC 2.3.1.15
   Glycerol-3-phosphate + fa11coa -> CoA + 1-isoheptadecanoyl-sn-glycerol 3-phosphate  (cytosol)
   Genes: peg.1323 and peg.135

48. stearyl-ACP:[acyl-carrier-protein] transferase (rxn05459), EC 2.3.1.3
   CoA + Octodecanoyl-ACP <-> strcoa + ACP  (cytosol)
   Genes: peg.137

49. stearoyl-1-acylglycerol-3-phosphate O-acyltransferase (rxn10213), EC 2.3.1.51
   strcoa + 1-octadecanoyl-sn-glycerol 3-phosphate -> CoA + 1,2-dioctadecanoyl-sn-glycerol 3-phosphate  (cytosol)
   Genes: peg.138

50. CDP-diacylglycerol synthetase (n-C18:0) (rxn08311), EC 2.7.7.41
   CTP + 1,2-dioctadecanoyl-sn-glycerol 3-phosphate <-> PPi + CDP-1,2-dioctadecanoylglycerol  (cytosol)
   Genes: peg.1081

51. Phosphatidylglycerol synthase (n-C18:0) (rxn09113), EC 2.7.8.5
   Glycerol-3-phosphate + CDP-1,2-dioctadecanoylglycerol <-> CMP + Phosphatidylglycerophosphate dioctadecanoyl  (cytosol)
   Genes: peg.795

52. diacylglycerol kinase (n-C18:0) (rxn08299), EC 2.7.1.107
   ATP + 1,2-Diacyl-sn-glycerol dioctadecanoyl <-> ADP + 1,2-dioctadecanoyl-sn-glycerol 3-phosphate  (cytosol)
   Genes: peg.183

53. Biomass (bio00162)
   34.7965 H2O + 40.1701 ATP + 0.00370265 NAD + 0.00370265 NADP + 0.00370265 CoA + 0.00370265 FAD + 0.00370265 Pyridoxal phosphate + 0.00370265 S-Adenosyl-L-methionine + 0.256013 L-Glutamate + 0.00370265 Heme + 0.00370265 Mn2+ + 0.595803 Glycine + 0.00370265 Zn2+ + 0.500058 L-Alanine + 0.209101 GTP + 0.333546 L-Lysine + 0.234679 L-Aspartate + 0.00370265 GSH + 0.00370265 Sulfate + 0.288275 L-Arginine + 0.129877 CTP + 0.256013 L-Glutamine + 0.209702 L-Serine + 0.00370265 TPP + 0.00370265 Cu2+ + 0.149341 L-Methionine + 0.140267 UTP + 0.00370265 Ca2+ + 0.0551573 L-Tryptophan + 0.180562 L-Phenylalanine + 0.134251 L-Tyrosine + 0.0889802 L-Cysteine + 0.00370265 Tetrahydrofolate + 0.00370265 Cl- + 0.438657 L-Leucine + 0.0162602 dATP + 0.00370265 Putrescine + 0.0926226 L-Histidine + 0.215426 L-Proline + 0.234679 L-Asparagine + 0.00370265 Co2+ + 0.411598 L-Valine + 0.246647 L-Threonine + 0.00370265 Calomide + 0.00370265 10-Formyltetrahydrofolate + 0.00370265 K+ + 0.00370265 Riboflavin + 0.00723693 dGTP + 0.00370265 Mg_Mg + 0.00370265 Spermidine + 0.282551 L-Isoleucine + 0.00370265 5-Methyltetrahydrofolate + 0.00723693 dCTP + 0.0162602 TTP + 0.0290879 Bactoprenyl diphosphate + 0.00370265 Fe2+ + 0.00370265 fe3 + 0.00370265 ACP + 0.00370265 2-Demethylmenaquinone 8 + 0.0290879 core oligosaccharide lipid A + 0.00370265 Menaquinone 8 + 0.00370265 Ubiquinone-8 + 0.0290879 Peptidoglycan polymer (n subunits) + Protein biosynthesis + DNA replication + RNA transcription -> 40 ADP + 39.9963 Phosphate + 0.602388 PPi + 40 H+ + 0.00370265 Dimethylbenzimidazole + 0.00370265 Cobinamide + Biomass + 0.00370265 apo-ACP + 0.0290879 Peptidoglycan polymer (n-1 subunits)  (cytosol)
   Genes: UNIVERSAL

54. Peptidoglycan subunit synthesis (rxn10199)
   Undecaprenyl-diphospho-N-acetylmuramoyl--N-acetylglucosamine-L-ala-D-glu-meso-2-6-diaminopimeloyl-D-ala-D-ala + Peptidoglycan polymer (n-1 subunits) <-> Bactoprenyl diphosphate + Peptidoglycan polymer (n subunits)  (cytosol)
   Genes: peg.424

55. CDP-diacylglycerol synthetase (n-C14:0) (rxn08307), EC 2.7.7.41
   CTP + 1,2-ditetradecanoyl-sn-glycerol 3-phosphate <-> PPi + CDP-1,2-ditetradecanoylglycerol  (cytosol)
   Genes: peg.1081

56. Phosphatidylglycerol synthase (n-C14:0) (rxn09109), EC 2.7.8.5
   Glycerol-3-phosphate + CDP-1,2-ditetradecanoylglycerol <-> CMP + Phosphatidylglycerophosphate ditetradecanoyl  (cytosol)
   Genes: peg.795

57. diacylglycerol kinase (n-C14:0) (rxn08295), EC 2.7.1.107
   ATP + 1,2-Diacyl-sn-glycerol ditetradecanoyl <-> ADP + 1,2-ditetradecanoyl-sn-glycerol 3-phosphate  (cytosol)
   Genes: peg.183

58. myristoyl-1-acylglycerol-3-phosphate O-acyltransferase (rxn10212), EC 2.3.1.51
   Myristoyl-CoA + 1-tetradecanoyl-sn-glycerol 3-phosphate -> CoA + 1,2-ditetradecanoyl-sn-glycerol 3-phosphate  (cytosol)
   Genes: peg.138

59. 5-methyl-3-oxo-hexanoyl-ACP:NADP+ oxidoreductase (rxn05385), EC 1.1.1.0
   NADPH + H+ + 5-methyl-3-oxo-hexanoyl-ACP <-> NADP + 5-methyl-3-hydroxy-hexanoyl-ACP  (cytosol)
   Genes: peg.450

60. 5-methyl-3-hydroxy-hexanoyl-ACP hydro-lyase (rxn05386), EC 4.2.1.0
   5-methyl-3-hydroxy-hexanoyl-ACP <-> H2O + 5-methyl-trans-hex-2-enoyl-ACP  (cytosol)
   Genes: peg.1332

61. 5-methyl-trans-hex-2-enoyl-ACP:NAD+ oxidoreductase (A-specific) (rxn05439), EC 1.3.1.0
   NADH + H+ + 5-methyl-trans-hex-2-enoyl-ACP -> NAD + 5-methyl-hexanoyl-ACP  (cytosol)
   Genes: peg.280

62. 5-methyl-hexanoyl-ACP:malonyl-[acyl-carrier-protein] C-acyltransferase (decarboxylating) (rxn05388), EC 2.3.1.0
   H+ + Malonyl-acyl-carrierprotein- + 5-methyl-hexanoyl-ACP -> CO2 + ACP + 7-methyl-3-oxo-octanoyl-ACP  (cytosol)
   Genes: peg.136 and peg.1605

63. 7-methyl-3-oxo-octanoyl-ACP:NADP+ oxidoreductase (rxn05389), EC 1.1.1.0
   NADPH + H+ + 7-methyl-3-oxo-octanoyl-ACP <-> NADP + 7-methyl-3-hydroxy-octanoyl-ACP  (cytosol)
   Genes: peg.450

64. 7-methyl-3-hydroxy-octanoyl-ACP hydro-lyase (rxn05390), EC 4.2.1.0
   7-methyl-3-hydroxy-octanoyl-ACP <-> H2O + 7-methyl-trans-oct-2-enoyl-ACP  (cytosol)
   Genes: peg.1332

65. 7-methyl-trans-oct-2-enoyl-ACP:NAD+ oxidoreductase (A-specific) (rxn05440), EC 1.3.1.0
   NADH + H+ + 7-methyl-trans-oct-2-enoyl-ACP -> NAD + 7-methyl-octanoyl-ACP  (cytosol)
   Genes: peg.280

66. 7-methyl-octanoyl-ACP:malonyl-[acyl-carrier-protein] C-acyltransferase (decarboxylating) (rxn05392), EC 2.3.1.0
   H+ + Malonyl-acyl-carrierprotein- + 7-methyl-octanoyl-ACP -> CO2 + ACP + 9-methyl-3-oxo-decanoyl-ACP  (cytosol)
   Genes: peg.136 and peg.1605

67. 9-methyl-3-oxo-decanoyl-ACP:NADP+ oxidoreductase (rxn05393), EC 1.1.1.0
   NADPH + H+ + 9-methyl-3-oxo-decanoyl-ACP <-> NADP + 9-methyl-3-hydroxy-decanoyl-ACP  (cytosol)
   Genes: peg.450

68. 9-methyl-3-hydroxy-decanoyl-ACP hydro-lyase (rxn05394), EC 4.2.1.0
   9-methyl-3-hydroxy-decanoyl-ACP <-> H2O + 9-methyl-trans-dec-2-enoyl-ACP  (cytosol)
   Genes: peg.1332

69. 9-methyl-trans-dec-2-enoyl-ACP:NAD+ oxidoreductase (A-specific) (rxn05441), EC 1.3.1.0
   NADH + H+ + 9-methyl-trans-dec-2-enoyl-ACP -> NAD + 9-methyl-decanoyl-ACP  (cytosol)
   Genes: peg.280

70. 9-methyl-decanoyl-ACP:malonyl-[acyl-carrier-protein] C-acyltransferase (decarboxylating) (rxn05396), EC 2.3.1.0
   H+ + Malonyl-acyl-carrierprotein- + 9-methyl-decanoyl-ACP -> CO2 + ACP + 11-methyl-3-oxo-dodecanoyl-ACP  (cytosol)
   Genes: peg.136 and peg.1605

71. 11-methyl-3-oxo-dodecanoyl-ACP:NADP+ oxidoreductase (rxn05397), EC 1.1.1.0
   NADPH + H+ + 11-methyl-3-oxo-dodecanoyl-ACP <-> NADP + 11-methyl-3-hydroxy-dodecanoyl-ACP  (cytosol)
   Genes: peg.450

72. 11-methyl-3-hydroxy-dodecanoyl-ACP hydro-lyase (rxn05398), EC 4.2.1.0
   11-methyl-3-hydroxy-dodecanoyl-ACP <-> H2O + 11-methyl-trans-dodec-2-enoyl-ACP  (cytosol)
   Genes: peg.1332

73. 11-methyl-trans-dodec-2-enoyl-ACP:NAD+ oxidoreductase (A-specific) (rxn05442), EC 1.3.1.0
   NADH + H+ + 11-methyl-trans-dodec-2-enoyl-ACP -> NAD + 11-methyl-dodecanoyl-ACP  (cytosol)
   Genes: peg.280

74. 11-methyl-dodecanoyl-ACP:malonyl-[acyl-carrier-protein] C-acyltransferase (decarboxylating) (rxn05400), EC 2.3.1.0
   H+ + Malonyl-acyl-carrierprotein- + 11-methyl-dodecanoyl-ACP -> CO2 + ACP + 13-methyl-3-oxo-tetra-decanoyl-ACP  (cytosol)
   Genes: peg.136 and peg.1605

75. 13-methyl-3-oxo-tetra-decanoyl-ACP:NADP+ oxidoreductase (rxn05401), EC 1.1.1.0
   NADPH + H+ + 13-methyl-3-oxo-tetra-decanoyl-ACP <-> NADP + 13-methyl-3-hydroxy-tetra-decanoyl-ACP  (cytosol)
   Genes: peg.450

76. 13-methyl-3-hydroxy-tetra-decanoyl-ACP hydro-lyase (rxn05402), EC 4.2.1.0
   13-methyl-3-hydroxy-tetra-decanoyl-ACP <-> H2O + 13-methyl-trans-tetra-dec-2-enoyl-ACP  (cytosol)
   Genes: peg.1332

77. 13-methyl-trans-tetra-dec-2-enoyl-ACP:NAD+ oxidoreductase (A-specific) (rxn05443), EC 1.3.1.0
   NADH + H+ + 13-methyl-trans-tetra-dec-2-enoyl-ACP -> NAD + 13-methyl-tetra-decanoyl-ACP  (cytosol)
   Genes: peg.280

78. 13-methyl-tetra-decanoyl-ACP:malonyl-[acyl-carrier-protein] C-acyltransferase (decarboxylating) (rxn05404), EC 2.3.1.0
   H+ + Malonyl-acyl-carrierprotein- + 13-methyl-tetra-decanoyl-ACP -> CO2 + ACP + 15-methyl-3-oxo-hexa-decanoyl-ACP  (cytosol)
   Genes: peg.136 and peg.1605

79. 15-methyl-3-oxo-hexa-decanoyl-ACP:NADP+ oxidoreductase (rxn05405), EC 1.1.1.0
   NADPH + H+ + 15-methyl-3-oxo-hexa-decanoyl-ACP <-> NADP + 15-methyl-3-hydroxy-hexa-decanoyl-ACP  (cytosol)
   Genes: peg.450

80. 15-methyl-3-hydroxy-hexa-decanoyl-ACP hydro-lyase (rxn05406), EC 4.2.1.0
   15-methyl-3-hydroxy-hexa-decanoyl-ACP <-> H2O + 15-methyl-trans-hexa-dec-2-enoyl-ACP  (cytosol)
   Genes: peg.1332

81. 15-methyl-trans-hexa-dec-2-enoyl-ACP:NAD+ oxidoreductase (A-specific) (rxn05444), EC 1.3.1.0
   NADH + H+ + 15-methyl-trans-hexa-dec-2-enoyl-ACP -> NAD + 15-methyl-hexa-decanoyl-ACP  (cytosol)
   Genes: peg.280

82. 4-methyl-3-oxo-hexanoyl-ACP:NADP+ oxidoreductase (rxn05360), EC 1.1.1.0
   NADPH + H+ + 4-methyl-3-oxo-hexanoyl-ACP <-> NADP + 4-methyl-3-hydroxy-hexanoyl-ACP  (cytosol)
   Genes: peg.450

83. 4-methyl-3-hydroxy-hexanoyl-ACP hydro-lyase (rxn05361), EC 4.2.1.0
   4-methyl-3-hydroxy-hexanoyl-ACP <-> H2O + 4-methyl-trans-hex-2-enoyl-ACP  (cytosol)
   Genes: peg.1332

84. 4-methyl-trans-hex-2-enoyl-ACP:NAD+ oxidoreductase (A-specific) (rxn05433), EC 1.3.1.0
   NADH + H+ + 4-methyl-trans-hex-2-enoyl-ACP -> NAD + 4-methyl-hexanoyl-ACP  (cytosol)
   Genes: peg.280

85. 4-methyl-hexanoyl-ACP:malonyl-[acyl-carrier-protein] C-acyltransferase (decarboxylating) (rxn05363), EC 2.3.1.0
   H+ + Malonyl-acyl-carrierprotein- + 4-methyl-hexanoyl-ACP -> CO2 + ACP + 6-methyl-3-oxo-octanoyl-ACP  (cytosol)
   Genes: peg.136 and peg.1605

86. 6-methyl-3-oxo-octanoyl-ACP:NADP+ oxidoreductase (rxn05364), EC 1.1.1.0
   NADPH + H+ + 6-methyl-3-oxo-octanoyl-ACP <-> NADP + 6-methyl-3-hydroxy-octanoyl-ACP  (cytosol)
   Genes: peg.450

87. 6-methyl-3-hydroxy-octanoyl-ACP hydro-lyase (rxn05365), EC 4.2.1.0
   6-methyl-3-hydroxy-octanoyl-ACP <-> H2O + 6-methyl-trans-oct-2-enoyl-ACP  (cytosol)
   Genes: peg.1332

88. 6-methyl-trans-oct-2-enoyl-ACP:NAD+ oxidoreductase (A-specific) (rxn05434), EC 1.3.1.0
   NADH + H+ + 6-methyl-trans-oct-2-enoyl-ACP -> NAD + 6-methyl-octanoyl-ACP  (cytosol)
   Genes: peg.280

89. 6-methyl-octanoyl-ACP:malonyl-[acyl-carrier-protein] C-acyltransferase (decarboxylating) (rxn05367), EC 2.3.1.0
   H+ + Malonyl-acyl-carrierprotein- + 6-methyl-octanoyl-ACP -> CO2 + ACP + 8-methyl-3-oxo-decanoyl-ACP  (cytosol)
   Genes: peg.136 and peg.1605

90. 8-methyl-3-oxo-decanoyl-ACP:NADP+ oxidoreductase (rxn05368), EC 1.1.1.0
   NADPH + H+ + 8-methyl-3-oxo-decanoyl-ACP <-> NADP + 8-methyl-3-hydroxy-decanoyl-ACP  (cytosol)
   Genes: peg.450

91. 8-methyl-3-hydroxy-decanoyl-ACP hydro-lyase (rxn05369), EC 4.2.1.0
   8-methyl-3-hydroxy-decanoyl-ACP <-> H2O + 8-methyl-trans-dec-2-enoyl-ACP  (cytosol)
   Genes: peg.1332

92. 8-methyl-trans-dec-2-enoyl-ACP:NAD+ oxidoreductase (A-specific) (rxn05435), EC 1.3.1.0
   NADH + H+ + 8-methyl-trans-dec-2-enoyl-ACP -> NAD + 8-methyl-decanoyl-ACP  (cytosol)
   Genes: peg.280

93. 8-methyl-decanoyl-ACP:malonyl-[acyl-carrier-protein] C-acyltransferase (decarboxylating) (rxn05371), EC 2.3.1.0
   H+ + Malonyl-acyl-carrierprotein- + 8-methyl-decanoyl-ACP -> CO2 + ACP + 10-methyl-3-oxo-dodecanoyl-ACP  (cytosol)
   Genes: peg.136 and peg.1605

94. 10-methyl-3-oxo-dodecanoyl-ACP:NADP+ oxidoreductase (rxn05372), EC 1.1.1.0
   NADPH + H+ + 10-methyl-3-oxo-dodecanoyl-ACP <-> NADP + 10-methyl-3-hydroxy-dodecanoyl-ACP  (cytosol)
   Genes: peg.450

95. 10-methyl-3-hydroxy-dodecanoyl-ACP hydro-lyase (rxn05373), EC 4.2.1.0
   10-methyl-3-hydroxy-dodecanoyl-ACP <-> H2O + 10-methyl-trans-dodec-2-enoyl-ACP  (cytosol)
   Genes: peg.1332

96. 10-methyl-trans-dodec-2-enoyl-ACP:NAD+ oxidoreductase (A-specific) (rxn05436), EC 1.3.1.0
   NADH + H+ + 10-methyl-trans-dodec-2-enoyl-ACP -> NAD + 10-methyl-dodecanoyl-ACP  (cytosol)
   Genes: peg.280

97. 10-methyl-dodecanoyl-ACP:malonyl-[acyl-carrier-protein] C-acyltransferase (decarboxylating) (rxn05375), EC 2.3.1.0
   H+ + Malonyl-acyl-carrierprotein- + 10-methyl-dodecanoyl-ACP -> CO2 + ACP + 12-methyl-3-oxo-tetra-decanoyl-ACP  (cytosol)
   Genes: peg.136 and peg.1605

98. 12-methyl-3-oxo-tetra-decanoyl-ACP:NADP+ oxidoreductase (rxn05376), EC 1.1.1.0
   NADPH + H+ + 12-methyl-3-oxo-tetra-decanoyl-ACP <-> NADP + 12-methyl-3-hydroxy-tetra-decanoyl-ACP  (cytosol)
   Genes: peg.450

99. 12-methyl-3-hydroxy-tetra-decanoyl-ACP hydro-lyase (rxn05377), EC 4.2.1.0
   12-methyl-3-hydroxy-tetra-decanoyl-ACP <-> H2O + 12-methyl-trans-tetra-dec-2-enoyl-ACP  (cytosol)
   Genes: peg.1332

100. 12-methyl-trans-tetra-dec-2-enoyl-ACP:NAD+ oxidoreductase (A-specific) (rxn05437), EC 1.3.1.0
   NADH + H+ + 12-methyl-trans-tetra-dec-2-enoyl-ACP -> NAD + 12-methyl-tetra-decanoyl-ACP  (cytosol)
   Genes: peg.280

101. 12-methyl-tetra-decanoyl-ACP:malonyl-[acyl-carrier-protein] C-acyltransferase (decarboxylating) (rxn05379), EC 2.3.1.0
   H+ + Malonyl-acyl-carrierprotein- + 12-methyl-tetra-decanoyl-ACP -> CO2 + ACP + 14-methyl-3-oxo-hexa-decanoyl-ACP  (cytosol)
   Genes: peg.136 and peg.1605

102. 14-methyl-3-oxo-hexa-decanoyl-ACP:NADP+ oxidoreductase (rxn05380), EC 1.1.1.0
   NADPH + H+ + 14-methyl-3-oxo-hexa-decanoyl-ACP <-> NADP + 14-methyl-3-hydroxy-hexa-decanoyl-ACP  (cytosol)
   Genes: peg.450

103. 14-methyl-3-hydroxy-hexa-decanoyl-ACP hydro-lyase (rxn05381), EC 4.2.1.0
   14-methyl-3-hydroxy-hexa-decanoyl-ACP <-> H2O + 14-methyl-trans-hexa-dec-2-enoyl-ACP  (cytosol)
   Genes: peg.1332

104. 14-methyl-trans-hexa-dec-2-enoyl-ACP:NAD+ oxidoreductase (A-specific) (rxn05438), EC 1.3.1.0
   NADH + H+ + 14-methyl-trans-hexa-dec-2-enoyl-ACP -> NAD + 14-methyl-hexa-decanoyl-ACP  (cytosol)
   Genes: peg.280

105. 4-methyl-3-oxo-pentanoyl-ACP:NADP+ oxidoreductase (rxn05410), EC 1.1.1.0
   NADPH + H+ + 4-methyl-3-oxo-pentanoyl-ACP <-> NADP + 4-methyl-3-hydroxy-pentanoyl-ACP  (cytosol)
   Genes: peg.450

106. 4-methyl-3-hydroxy-pentanoyl-ACP hydro-lyase (rxn05411), EC 4.2.1.0
   4-methyl-3-hydroxy-pentanoyl-ACP <-> H2O + 4-methyl-trans-pent-2-enoyl-ACP  (cytosol)
   Genes: peg.1332

107. 4-methyl-trans-pent-2-enoyl-ACP:NAD+ oxidoreductase (A-specific) (rxn05445), EC 1.3.1.0
   NADH + H+ + 4-methyl-trans-pent-2-enoyl-ACP -> NAD + 4-methyl-pentanoyl-ACP  (cytosol)
   Genes: peg.280

108. 4-methyl-pentanoyl-ACP:malonyl-[acyl-carrier-protein] C-acyltransferase (decarboxylating) (rxn05413), EC 2.3.1.0
   H+ + Malonyl-acyl-carrierprotein- + 4-methyl-pentanoyl-ACP -> CO2 + ACP + 6-methyl-3-oxo-heptanoyl-ACP  (cytosol)
   Genes: peg.136 and peg.1605

109. 6-methyl-3-oxo-heptanoyl-ACP:NADP+ oxidoreductase (rxn05414), EC 1.1.1.0
   NADPH + H+ + 6-methyl-3-oxo-heptanoyl-ACP <-> NADP + 6-methyl-3-hydroxy-heptanoyl-ACP  (cytosol)
   Genes: peg.450

110. 6-methyl-3-hydroxy-heptanoyl-ACP hydro-lyase (rxn05415), EC 4.2.1.0
   6-methyl-3-hydroxy-heptanoyl-ACP <-> H2O + 6-methyl-trans-hept-2-enoyl-ACP  (cytosol)
   Genes: peg.1332

111. 6-methyl-trans-hept-2-enoyl-ACP:NAD+ oxidoreductase (A-specific) (rxn05446), EC 1.3.1.0
   NADH + H+ + 6-methyl-trans-hept-2-enoyl-ACP -> NAD + 6-methyl-heptanoyl-ACP  (cytosol)
   Genes: peg.280

112. 6-methyl-heptanoyl-ACP:malonyl-[acyl-carrier-protein] C-acyltransferase (decarboxylating) (rxn05417), EC 2.3.1.0
   H+ + Malonyl-acyl-carrierprotein- + 6-methyl-heptanoyl-ACP -> CO2 + ACP + 8-methyl-3-oxo-nonanoyl-ACP  (cytosol)
   Genes: peg.136 and peg.1605

113. 8-methyl-3-oxo-nonanoyl-ACP:NADP+ oxidoreductase (rxn05418), EC 1.1.1.0
   NADPH + H+ + 8-methyl-3-oxo-nonanoyl-ACP <-> NADP + 8-methyl-3-hydroxy-nonanoyl-ACP  (cytosol)
   Genes: peg.450

114. 8-methyl-3-hydroxy-nonanoyl-ACP hydro-lyase (rxn05419), EC 4.2.1.0
   8-methyl-3-hydroxy-nonanoyl-ACP <-> H2O + 8-methyl-trans-non-2-enoyl-ACP  (cytosol)
   Genes: peg.1332